One subsystem of 1680.104 (emmamglass/ProbioticsAndWomensHealth), a genome-scale metabolic model of Bifidobacterium adolescentis: 3 reactions and 7 genes.
The model file names no subsystems; reactions are grouped by the subsystem or pathway that their identifiers have in BiGG, VMH, KEGG or MetaCyc, so a group may be only a fragment of its pathway.
Identifiers like badl:BADO_0548 are KEGG genes, often of other species, which seem to stand in for this genome's matching genes.

1. ATP:carbamate phosphotransferase, EC 2.7.2.2
   Carbamate + ATP <=> ADP + Carbamoylphosphate  (cytosol)
   Genes: badl:BADO_0548 or meth:MBMB1_0462 or haxi:HAALTHF_04080n or badl:BADO_0549

2. reduced ferredoxin:dinitrogen oxidoreductase (ATP-hydrolysing), EC 1.18.6.1
   N2 + 8 Reducedferredoxin + 16 H2O + 16 ATP <=> 8 Oxidizedferredoxin + H2 + 16 ADP + 16 Phosphate + 2 NH3 + 6 H+  (cytosol)
   Genes: rpx:Rpdx1_2420 or mthr:MSTHT_0087 or mdv:C5Q96_04625

3. ammonia:ferricytochrome-c oxidoreductase, EC 1.7.2.2
   2 H2O + NH3 + 6 Cytochrome c3+ <=> 7 H+ + Nitrite + 6 Cytochrome c2+  (cytosol)

Subsystem: Nitrogen metabolism